Plasmodium knowlesi strain H_GCF_000006355.2.seed (wupeng1998/PEAR): Ubiquinone and other terpenoid-quinone biosynthesis
Organism: Plasmodium knowlesi strain H
10 reactions and 2 genes.
The model file names no subsystems; reactions are grouped by the subsystem or pathway that their identifiers have in BiGG, VMH, KEGG or MetaCyc, so a group may be only a fragment of its pathway.

1. 3-demethylubiquinone-9 3-o-methyltransferase, EC 2.1.1.64
   S-Adenosyl-L-methionine + 2-Octaprenyl-3-methyl-5-hydroxy-6-methoxy-1,4-benzoquinone <=> S-Adenosyl-homocysteine + H+ + Ubiquinone-8  (cytosol)
   Genes: XP_002261162.1 or XP_002261162.1

2. S-adenosyl-L-methionine:3-(all-trans-octaprenyl)benzene-1,2-diol 2-O-methyltransferase, EC 2.1.1.222
   S-Adenosyl-L-methionine + 2-Octaprenyl-6-hydroxyphenol <=> S-Adenosyl-homocysteine + H+ + 2-Octaprenyl-6-methoxyphenol  (cytosol)
   Genes: XP_002261162.1 or XP_002261162.1

3. solanesyl-diphosphate:4-hydroxybenzoate nonaprenyltransferase, EC 2.5.1.39
   4-Hydroxybenzoate + Solanesyl diphosphate => PPi + H+ + Nonaprenyl-4-hydroxybenzoate  (cytosol)
   Genes: XP_002261600.1

4. all-trans-octaprenyl-diphosphate:4-hydroxybenzoate 3-octaprenyltransferase, EC 2.5.1.-, 2.5.1.39
   4-Hydroxybenzoate + Farnesylfarnesylgeraniol => PPi + H+ + 3-Octaprenyl-4-hydroxybenzoate  (cytosol)
   Genes: XP_002261600.1

5. L-Tyrosine:2-oxoglutarate aminotransferase, EC 2.6.1.1, 2.6.1.5, 2.6.1.57
   L-Glutamate + p-hydroxyphenylpyruvate => 2-Oxoglutarate + L-Tyrosine  (cytosol)

6. 2-succinyl-5-enolpyruvyl-6-hydroxy-3-cyclohexene-1-carboxylate synthase, EC 2.2.1.9
   Isochorismate + 2-Oxoglutarate + H+ => CO2 + 2-Succinyl-5-enolpyruvyl-6-hydroxy-3-cyclohexene-1-carboxylate  (cytosol)

7. 2-succinyl-6-hydroxy-2,4-cyclohexadiene-1-carboxylate synthase, EC 4.2.99.20
   2-Succinyl-5-enolpyruvyl-6-hydroxy-3-cyclohexene-1-carboxylate => SHCHC + Pyruvate  (cytosol)

8. (1R,6R)-6-hydroxy-2-succinylcyclohexa-2,4-diene-1-carboxylate hydrolyase (2-succinylbenzoate-forming), EC 4.2.1.113
   SHCHC => H2O + Succinylbenzoate  (cytosol)

9. O-Succinylbenzoate:CoA ligase (AMP-forming), EC 6.2.1.26
   Succinylbenzoate + ATP + CoA => PPi + AMP + H+ + Succinylbenzoyl-CoA  (cytosol)

10. Chorismate hydroxymutase, EC 5.4.4.2, 5.4.99.6
   Chorismate => Isochorismate  (cytosol)